One subsystem of 53345.74 (emmamglass/Bacterial_Pathogens_GENRE_Database), a genome-scale metabolic model of Enterococcus durans: 12 reactions and 33 genes.
The model file names no subsystems; reactions are grouped by the subsystem or pathway that their identifiers have in BiGG, VMH, KEGG or MetaCyc, so a group may be only a fragment of its pathway.
Gene identifiers with a prefix, such as lpap:LBPC_0342, appear to be sequence matches in KEGG and can belong to other species.

1. beta-D-Fructan fructohydrolase, EC 3.2.1.80
   Levan + H2O ⇌ D-Fructose  (cytosol)
   Genes: lpap:LBPC_0342 or cpat:CLPA_c07400

2. Protein-N(pai)-phosphohistidine:sugar N(pai)-phosphotransferase, EC 2.7.1.69
   D-Fructose + Protein N-pros-phosphohistidine ⇌ D-fructose-1-phosphate + Protein histidine  (cytosol)
   Genes: edu:LIU_01045 or edu:LIU_01055 or edu:LIU_01050 or edu:LIU_09415

3. Fructose-1-Phosphate Kinase, EC 2.7.1.56
   D-fructose-1-phosphate + ATP ⇌ D-fructose-1,6-bisphosphate + ADP + H+  (cytosol)
   Genes: edu:LIU_09420

4. D-Fructose 1-phosphate D-glyceraldehyde-3-phosphate-lyase, EC 4.1.2.13
   D-fructose-1-phosphate ⇌ D-Glyceraldehyde + Glycerone-phosphate  (cytosol)
   Genes: edu:LIU_01035 or edu:LIU_11785 or edu:LIU_01040

5. Protein-N(pai)-phosphohistidine:sugar N(pai)-phosphotransferase, EC 2.7.1.69
   beta-D-Mannose + Protein N-pros-phosphohistidine ⇌ D-mannose-6-phosphate + Protein histidine  (cytosol)
   Genes: edu:LIU_10535 or edu:LIU_10545 or lalw:BTM29_10475 or bcl:ABC4072 or lpq:AF91_15385 or edu:LIU_05110 or lalw:BTM29_03550 or edu:LIU_10540 or bcl:ABC4073 or edu:LIU_05120 or edu:LIU_05115 or ssb:SSUBM407_0391 or edu:LIU_05105 or lzh:D1B17_12095 or lros:LROSL1_0756

6. D-Mannose 6-phosphate 1,6-phosphomutase, EC 5.4.2.8
   D-Mannose1-phosphate ⇌ D-mannose-6-phosphate  (cytosol)
   Genes: efn:DENG_00706 or slk:SLUN_06110

7. D-mannose-6-phosphate aldose-ketose-isomerase, EC 5.3.1.8
   D-mannose-6-phosphate ⇌ 6-O-phosphonato-beta-D-fructofuranose  (cytosol)
   Genes: efc:EFAU004_02323

8. ATP:D-fructose 6-phosphotransferase, EC 2.7.1.1, 2.7.1.4
   ATP + D-Fructose ⇌ ADP + H+ + 6-O-phosphonato-beta-D-fructofuranose  (cytosol)
   Genes: ehr:EHR_06535

9. Protein-N(pai)-phosphohistidine:sugar N(pai)-phosphotransferase, EC 2.7.1.69
   D-Mannitol + Protein N-pros-phosphohistidine ⇌ 1-O-phosphonato-D-mannitol + Protein histidine  (cytosol)
   Genes: dat:HRM2_08670

10. Protein-N(pai)-phosphohistidine:sugar N(pai)-phosphotransferase, EC 2.7.1.69
   Sorbitol + Protein N-pros-phosphohistidine ⇌ D-mannitol-1-phosphate + Protein histidine  (cytosol)
   Genes: edu:LIU_03995

11. beta-D-mannan hydrolases, EC 3.2.1.25
   1,4-beta-D-Mannan + H2O ⇌ 2 beta-D-Mannose  (cytosol)
   Genes: ral:Rumal_0317 or pswu:SY83_21425

12. Mannose-1-Phosphate Guanylyltransferase, EC 2.7.7.13
   GTP + D-Mannose1-phosphate → PPi + GDP-mannose  (cytosol)
   Genes: slk:SLUN_06110

Subsystem: Fructose and mannose metabolism